One subsystem of Result_H_sapiens_RECON1 (ankueken/SCC), a genome-scale metabolic model of Homo sapiens: 21 reactions and 14 genes.

- 2amac c + 3'-Phosphoadenylyl sulfate + NADPH -> Adenosine 3',5'-bisphosphate + L-Cysteate + NADP+ in the cytosol. 2-Aminoacrylate sulfotransferase, no gene assigned.
- L-Cysteate + 2-Oxoglutarate -> L-Glutamate + 3spyr c in the cytosol. L-Cysteate:2-oxoglutarate aminotransferase (EC 2.6.1.1), encoded by GOT1.
- L-Glutamate + 3spyr c -> L-Cysteate + 2-Oxoglutarate in the cytosol. L-Cysteate:2-oxoglutarate aminotransferase (EC 2.6.1.1), encoded by GOT1.
- H+ + 2-Oxoglutarate + 3-Sulfino-L-alanine -> L-Glutamate + 3snpyr c in the cytosol. 3-sulfino-alanine transaminase (irreversible) (EC 2.6.1.1), encoded by GOT1.
- H2O + 3snpyr c -> H+ + Pyruvate + Sulfite in the cytosol. 3-sulfinopyruvate hydrolase (spotaneous reaction) (EC 3.13.1), no gene assigned.
- H2O [cytosol] + Sulfite [cytosol] + 2 Ferricytochrome c [mitochondrion] -> 2 H+ [cytosol] + 2 Ferrocytochrome C [mitochondrion] + Sulfate [cytosol]. Sulfite oxidase (EC 1.8.2.1), encoded by SUOX.
- L-Glutamate + Mercaptopyruvate -> 2-Oxoglutarate + L-Cysteine in the cytosol. Cysteine transaminase (EC 2.6.1.1, 2.6.1.3), encoded by GOT1.
- 2-Oxoglutarate + L-Cysteine -> L-Glutamate + Mercaptopyruvate in the cytosol. Cysteine transaminase (EC 2.6.1.1, 2.6.1.3), encoded by GOT1.
- H+ + NADH + Mercaptopyruvate -> NAD+ + Mercplac c in the cytosol. MCLOR_rev, encoded by (LDHB and LDHA) or LDHC or LDHB or LDHAL6A or LDHAL6B or LDHC or UEVLD or LDHA.
- NAD+ + L-Cysteine + Mercplac c -> H+ + NADH + Mercplaccys c in the cytosol. 3-mercaptolactate:cysteine reductase, no gene assigned.
- NAD+ + Mercplac c -> H+ + NADH + Mercaptopyruvate in the cytosol. MCLOR, encoded by (LDHB and LDHA) or LDHC or LDHB or LDHAL6A or LDHAL6B or LDHC or UEVLD or LDHA.
- Hydrogen cyanide + Mercaptopyruvate -> H+ + Pyruvate + Thiocyanate in the cytosol. 3-mercaptopyruvate sulfurtransferase (EC 2.8.1.2), encoded by MPST.
- 2 L-Cysteine + Oxidized glutathione -> 2 Reduced glutathione + L Cystine C6H12N2O4S2 in the cytosol. Glutathione:cystine oxidoreductase (EC 1.8.4.4), no gene assigned.
- 2 Reduced glutathione + L Cystine C6H12N2O4S2 -> 2 L-Cysteine + Oxidized glutathione in the cytosol. Glutathione:cystine oxidoreductase (EC 1.8.4.4), no gene assigned.
- H+ + NADH + 3spyr c -> NAD+ + Sl L c in the cytosol. L-sulfolactate dehydrogenase (NAD+) (EC 1.1.1.310), encoded by MDH1 or MDH1B.
- Sl L c [cytosol] -> Sl L c [extracellular space]. L-sulfolactate transport (cytosol to extracellular), no gene assigned.
- NAD+ + Sl L c -> H+ + NADH + 3spyr c in the cytosol. L-sulfolactate dehydrogenase (NAD+) (EC 1.1.1.310), encoded by MDH1 or MDH1B.
- H+ + 2-Oxoglutarate + 3-Sulfino-L-alanine -> L-Glutamate + 3snpyr c in the mitochondrion. 3-sulfino-alanine transaminase (irreversible), mitochondrial (EC 2.6.1.1), encoded by GOT2.
- H2O + 3snpyr c -> H+ + Sulfite + Pyruvate in the mitochondrion. 3-sulfinopyruvate hydrolase (spotaneous reaction), mitochondrial (EC 3.13.1), no gene assigned.
- Hydrogen cyanide + Thiosulfate -> H+ + Sulfite + Thiocyanate in the mitochondrion. Cyanide sulfurtransferase, mitochondrial (EC 2.8.1.1), encoded by TST.
- H2O + L-Cystathionine -> Ammonium + 2-Oxobutanoate + L-Cysteine in the cytosol. Cystathionine g lyase (EC 4.4.1.1), encoded by CTH or CTH.

Genes: GOT1, GOT2, TST, CTH, LDHB, LDHA, LDHC, LDHAL6A, LDHAL6B, UEVLD, MPST, MDH1, MDH1B, SUOX

Subsystem: Cysteine Metabolism